Cardiolipin Biosynthesis CL(19:0/17:0/19:0/17:0) (SMP0672565)

Organism: Escherichia coli O157:H7
Category: Metabolite Pathway / Metabolic

Summary
Phospholipids are membrane components in E. coli. The major phospholipids of E. coli are phosphatidylethanolamine, phosphatidylglycerol, and cardiolipin. All phospholipids contain sn-glycerol-3-phosphate esterified with fatty acids at the sn-1 and sn-2 positions. The reaction starts from a glycerone phosphate (dihydroxyacetone phosphate) produced in glycolysis. The glycerone phosphate is transformed into an sn-glycerol 3-phosphate (glycerol 3 phosphate) by NADPH-driven glycerol-3-phosphate dehydrogenase. sn-Glycerol 3-phosphate is transformed to a 1-acyl-sn-glycerol 3-phosphate (lysophosphatidic acid). This can be achieved by an sn-glycerol-3-phosphate acyltransferase that interacts either with a long-chain acyl-CoA or with an acyl-[acp]. The 1-acyl-sn-glycerol 3-phosphate is transformed into a 1,2-diacyl-sn-glycerol 3-phosphate (phosphatidic acid) through a 1-acylglycerol-3-phosphate O-acyltransferase. This compound is then converted into a CPD-diacylglycerol through a CTP phosphatidate cytididyltransferase. CPD-diacylglycerol can be transformed either into an L-1-phosphatidylserine or an L-1-phosphatidylglycerol-phosphate through a phosphatidylserine synthase or a phosphatidylglycerophosphate synthase, respectively. The L-1-phosphatidylserine transforms into L-1-phosphatidylethanolamine through a phosphatidylserine decarboxylase. On the other hand, L-1-phosphatidylglycerol-phosphate gets transformed into an L-1-phosphatidyl-glycerol through a phosphatidylglycerophosphatase. These 2 products combine to produce a cardiolipin and an ethanolamine. The L-1 phosphatidyl-glycerol can also interact with cardiolipin synthase resulting in a glycerol and a cardiolipin.

References
PMID 8041620, PMID 9278503, PMID 16738553, PMID 10074094, PMID 6251087, PMID 6997313, PMID 1557036, PMID 2995358, PMID 2002065, PMID 9205837, PMID 3042771, PMID 7610040, PMID 3003065, PMID 8195097, PMID 9097040, PMID 2846511, PMID 8940025